Silicibacter pomeroyi DSS-3 SEED model (ModelSEED/ProjectNotebooks): Mevalonate Branch of Isoprenoid Biosynthesis
Organism: Ruegeria pomeroyi
11 reactions and 8 genes.

reaction | equation | compartment | EC | gene rule | PMID
1-Deoxy-D-xylulose-5-phosphate pyruvate-lyase (carboxylating) | Pyruvate + H+ + Glyceraldehyde3-phosphate -> CO2 + 1-deoxy-D-xylulose5-phosphate | cytosol | 2.2.1.7 | peg.1085 | -
1-Deoxy-D-xylulose-5-phosphate isomeroreductase | NADP + 2-C-methyl-D-erythritol4-phosphate <-> NADPH + H+ + 1-deoxy-D-xylulose5-phosphate | cytosol | 1.1.1.267 | peg.2075 | -
isopentenyl-diphosphate:NAD(P)+ oxidoreductase | NADPH + H+ + 1-Hydroxy-2-methyl-2-butenyl 4-diphosphate -> H2O + NADP + Isopentenyldiphosphate | cytosol | 1.17.1.2 | peg.3580 | -
Isopentenyl-diphosphate delta3-delta2-isomerase | Isopentenyldiphosphate <-> DMAPP | cytosol | 5.3.3.2 | peg.950 | -
di-trans,poly-cis-Decaprenyl-diphosphate:isopentenyl-diphosphate | 7 Isopentenyldiphosphate + trans,trans,cis-Geranylgeranyl diphosphate -> 7 PPi + Bactoprenyl diphosphate | cytosol | 2.5.1.31 | peg.2073 | -
Farnesyl diphosphate:Isopentenyl diphosphate farnesyl transferase | Isopentenyldiphosphate + Farnesyldiphosphate -> PPi + trans,trans,cis-Geranylgeranyl diphosphate | cytosol | 2.5.1.- | peg.2073 | -
dimethyallyl diphosphate:NADP+ oxidoreductase | NADPH + H+ + 1-Hydroxy-2-methyl-2-butenyl 4-diphosphate -> H2O + NADP + DMAPP | cytosol | 1.17.1.2 | peg.3580 | -
(R)-Mevalonate:NADP+ oxidoreductase (CoA acylating) | 2 NADPH + 2 H+ + HMG-CoA -> 2 NADP + CoA + Mevalonic acid | cytosol | 1.1.1.34 | peg.31 | -
CTP: 2-C-Methyl-D-erythritol 4-phosphate cytidylyltransferase | CTP + 2-C-methyl-D-erythritol4-phosphate <-> PPi + 4--cytidine5-diphospho-2-C-methyl-D-erythritol | cytosol | 2.7.7.60 | peg.2356 | -
ATP: 4-(Cytidine 5'-diphospho)-2-C-methyl-D-erythritol | ATP + 4--cytidine5-diphospho-2-C-methyl-D-erythritol <-> ADP + 2-phospho-4--cytidine5-diphospho-2-C-methyl-D-erythritol | cytosol | 2.7.1.148 | peg.1178 | -
2-Phospho-4-(cytidine 5'-diphospho)-2-C-methyl-D-erythritol | 2-phospho-4--cytidine5-diphospho-2-C-methyl-D-erythritol <-> CMP + 2-C-methyl-D-erythritol2-4-cyclodiphosphate | cytosol | 4.6.1.12 | peg.2356 | -

Genes: peg.2356, peg.1178, peg.950, peg.2073, peg.1085, peg.3580, peg.2075, peg.31